A KEGG organism pathway
Organism: Lysinibacillus sp. SGAir0095 (Prokaryotes > Bacteria > Bacilli > Lysinibacillus)
Genes are placed on KEGG's reference pathway by orthology. The organism may not use every step.

Reactions:
  1-Hydroxymethylnaphthalene => 1-Naphthaldehyde. 1-Hydroxymethylnaphthalene + NAD+ <=> 1-Naphthaldehyde + NADH + H+ (R06917, EC 1.1.1.1). Catalysed by S-(hydroxymethyl)glutathione dehydrogenase / alcohol dehydrogenase: C1N55_05080.
  (2-Naphthyl)methanol => 2-Naphthaldehyde. (2-Naphthyl)methanol + NAD+ <=> 2-Naphthaldehyde + NADH + H+ (R06927, EC 1.1.1.1). Catalysed by S-(hydroxymethyl)glutathione dehydrogenase / alcohol dehydrogenase: C1N55_05080.

The pathway described above: Naphthalene degradation - Lysinibacillus sp. SGAir0095
KEGG pathway lyg00626
Class: Metabolism > Xenobiotics biodegradation and metabolism
